One subsystem of Path2Models BMID000000140420, a genome-scale metabolic model of Hirschia baltica (strain ATCC 49814 / DSM 5838 / IFAM 1418): 3 reactions and 2 genes.
The model assigns no subsystems; reactions are grouped by the KEGG pathway of their KEGG reaction, so a group may be only a fragment of its pathway. Arrows are two-way because the pipeline did not curate directions.

reaction | equation | compartment | EC | gene rule | PMID
Aldehyde:NAD+ oxidoreductase | H2O + perillyl aldehyde + NAD(+) ⇌ 2 H(+) + NADH(2-) + perillate | intracellular | 1.2.1.3 | Hbal_2744 | -
trans-2-Methyl-5-isopropylhexa-2,5-dienoyl-CoA hydro-lyase | 3-Hydroxy-2,6-dimethyl-5-methylene-heptanoyl-CoA ⇌ trans-2-Methyl-5-isopropylhexa-2,5-dienoyl-CoA + H2O | intracellular | 4.2.1.17 | Hbal_0931 | -
cis-2-Methyl-5-isopropylhexa-2,5-dienoyl-CoA hydro-lyase | 3-Hydroxy-2,6-dimethyl-5-methylene-heptanoyl-CoA ⇌ cis-2-Methyl-5-isopropylhexa-2,5-dienoyl-CoA + H2O | intracellular | 4.2.1.17 | Hbal_0931 | -

Genes: Hbal_2744, Hbal_0931

Subsystem: Limonene and pinene degradation